Anthocyanin biosynthesis in Lactobacillus delbrueckii subsp. bulgaricus ATCC 11842 = JCM 1002
Subsystem of Lactobacillus delbrueckii subsp. bulgaricus ATCC 11842 (Tjmoutinho/Lactobacillus), a genome-scale metabolic model of Lactobacillus delbrueckii subsp. bulgaricus ATCC 11842 = JCM 1002. It holds 6 reactions and 1 gene.
The model file names no subsystems; reactions are grouped by the subsystem or pathway that their identifiers have in BiGG, VMH, KEGG or MetaCyc, so a group may be only a fragment of its pathway.

1. hydroxycinnamoyl-CoA:anthocyanidin 3,5-diglucoside 5-O-glucoside-6'''-O-hydroxycinnamoyltransferase (rxn07670_c), EC 2.3.1.153
   4-Coumaroyl-CoA + Pelargonin <=> CoA + Pelargonidin 3-O-beta-D-glucoside 5-O-(6-coumaroyl-beta-D-glucoside)  (cytosol)
   Genes: 390333_._7_._peg_._309

2. hydroxycinnamoyl-CoA:anthocyanidin 3,5-diglucoside 5-O-glucoside-6'''-O-hydroxycinnamoyltransferase (rxn07721_c), EC 2.3.1.153
   Caffeoyl-CoA + Cyanin <=> CoA + Cyanidin 3-glucoside 5-caffeoylglucoside  (cytosol)
   Genes: 390333_._7_._peg_._309

3. hydroxycinnamoyl-CoA:anthocyanidin 3,5-diglucoside 5-O-glucoside-6'''-O-hydroxycinnamoyltransferase (rxn07734_c), EC 2.3.1.153
   Caffeoyl-CoA + Delphin <=> CoA + Delphinidin 3-glucoside 5-caffoyl-glucoside  (cytosol)
   Genes: 390333_._7_._peg_._309

4. hydroxycinnamoyl-CoA:anthocyanidin 3,5-diglucoside 5-O-glucoside-6'''-O-hydroxycinnamoyltransferase (rxn07673_c), EC 2.3.1.153
   4-Coumaroyl-CoA + Delphin <=> CoA + Delphinidin 3-O-beta-D-glucoside 5-O-(6-coumaroyl-beta-D-glucoside)  (cytosol)
   Genes: 390333_._7_._peg_._309

5. hydroxycinnamoyl-CoA:anthocyanidin 3,5-diglucoside 5-O-glucoside-6'''-O-hydroxycinnamoyltransferase (rxn07720_c), EC 2.3.1.153
   Caffeoyl-CoA + Pelargonin <=> CoA + Pelargonidin 3-glucoside 5-caffeoylglucoside  (cytosol)
   Genes: 390333_._7_._peg_._309

6. hydroxycinnamoyl-CoA:anthocyanidin 3,5-diglucoside 5-O-glucoside-6'''-O-hydroxycinnamoyltransferase (rxn07672_c), EC 2.3.1.153
   4-Coumaroyl-CoA + Cyanin <=> CoA + Cyanidin 3-O-beta-D-glucoside 5-O-(6-coumaroyl-beta-D-glucoside)  (cytosol)
   Genes: 390333_._7_._peg_._309